Pyruvate metabolism in Lacticaseibacillus rhamnosus
Subsystem of Lactobacillus rhamnosus strain Lr140 (Tjmoutinho/Lactobacillus), a genome-scale metabolic model of Lacticaseibacillus rhamnosus. It holds 10 reactions and 28 genes.
The model file names no subsystems; reactions are grouped by the subsystem or pathway that their identifiers have in BiGG, VMH, KEGG or MetaCyc, so a group may be only a fragment of its pathway.

1. (R)-Lactate:ferricytochrome-c 2-oxidoreductase, EC 1.1.2.4
   2 Cytochrome c3+ + D-Lactate <-> Pyruvate + 2 H+ + 2 Cytochrome c2+  (cytosol)
   Genes: 47715__SBML_DOT\SBML_DOT__peg_._181 or 47715__SBML_DOT\SBML_DOT__peg_._2836 or 47715__SBML_DOT\SBML_DOT__peg_._3744

2. Pyruvate:oxygen 2-oxidoreductase (phosphorylating), EC 1.2.3.3
   O2 + Phosphate + Pyruvate + H+ -> CO2 + H2O2 + Acetylphosphate  (cytosol)
   Genes: 47715__SBML_DOT\SBML_DOT__peg_._176 or 47715__SBML_DOT\SBML_DOT__peg_._3774 or 47715__SBML_DOT\SBML_DOT__peg_._828 or 47715__SBML_DOT\SBML_DOT__peg_._829

3. (R)-Lactate:NAD+ oxidoreductase, EC 1.1.1.28
   NAD + D-Lactate <-> NADH + Pyruvate + H+  (cytosol)
   Genes: (47715__SBML_DOT\SBML_DOT__peg_._181 or 47715__SBML_DOT\SBML_DOT__peg_._2836 or 47715__SBML_DOT\SBML_DOT__peg_._3744) or (47715__SBML_DOT\SBML_DOT__peg_._181 or 47715__SBML_DOT\SBML_DOT__peg_._2836 or 47715__SBML_DOT\SBML_DOT__peg_._3744)

4. (S)-Lactate:ferricytochrome-c 2-oxidoreductase, EC 1.1.2.3
   2 Cytochrome c3+ + L-Lactate <-> Pyruvate + 2 H+ + 2 Cytochrome c2+  (cytosol)
   Genes: 47715__SBML_DOT\SBML_DOT__peg_._1768 or 47715__SBML_DOT\SBML_DOT__peg_._2245 or 47715__SBML_DOT\SBML_DOT__peg_._2554 or 47715__SBML_DOT\SBML_DOT__peg_._3281 or 47715__SBML_DOT\SBML_DOT__peg_._568

5. ATP:pyruvate,phosphate phosphotransferase, EC 2.7.9.1
   ATP + Phosphate + Pyruvate <-> PPi + AMP + Phosphoenolpyruvate + 2 H+  (cytosol)
   Genes: 47715__SBML_DOT\SBML_DOT__peg_._1774 or 47715__SBML_DOT\SBML_DOT__peg_._2087 or 47715__SBML_DOT\SBML_DOT__peg_._945

6. Acetyl-CoA:formate C-acetyltransferase, EC 2.3.1.54
   Acetyl-CoA + Formate <-> CoA + Pyruvate  (cytosol)
   Genes: (47715__SBML_DOT\SBML_DOT__peg_._2522 or 47715__SBML_DOT\SBML_DOT__peg_._972) or 47715__SBML_DOT\SBML_DOT__peg_._1920

7. oxaloacetate carboxy-lyase (pyruvate-forming), EC 1.1.1.38, 1.1.1.40, 4.1.1.112
   Oxaloacetate + H+ -> CO2 + Pyruvate  (cytosol)
   Genes: 47715__SBML_DOT\SBML_DOT__peg_._2673 or 47715__SBML_DOT\SBML_DOT__peg_._667 or (47715__SBML_DOT\SBML_DOT__peg_._2814 or 47715__SBML_DOT\SBML_DOT__peg_._2815 or 47715__SBML_DOT\SBML_DOT__peg_._666) or 47715__SBML_DOT\SBML_DOT__peg_._2871

8. (S)-malate:NAD+ oxidoreductase (decarboxylating), EC 1.1.1.38, 1.1.1.39
   NAD + L-Malate -> NADH + CO2 + Pyruvate  (cytosol)
   Genes: 47715__SBML_DOT\SBML_DOT__peg_._395

9. (S)-Malate:NADP+ oxidoreductase(oxaloacetate-decarboxylating), EC 1.1.1.40
   NADP + L-Malate -> NADPH + CO2 + Pyruvate  (cytosol)
   Genes: 47715__SBML_DOT\SBML_DOT__peg_._1319

10. (S)-lactate acetaldehyde-lyase (formate-forming), EC 4.1.2.36
   L-Lactate <-> Formate + Acetaldehyde  (cytosol)
   Genes: 47715__SBML_DOT\SBML_DOT__peg_._3564 or 47715__SBML_DOT\SBML_DOT__peg_._432